Path2Models BMID000000141740: Riboflavin metabolism
Organism: Catenulispora acidiphila (strain DSM 44928 / NRRL B-24433 / NBRC 102108 / JCM 14897)
13 reactions and 29 genes.
The model assigns no subsystems; reactions are grouped by the KEGG pathway of their KEGG reaction, so a group may be only a fragment of its pathway. Arrows are two-way because the pipeline did not curate directions.

reaction | equation | compartment | EC | gene rule | PMID
MNXR55426_i: ATP:FMN adenylyltransferase | H(+) + ATP + flavin mononucleotide ⇌ diphosphate(3-) + FAD | intracellular | 2.7.7.2 | Caci_7738 or MetaCyc_GI6Z_7789_MONOMER | -
MNXR2835_i: GTP 7,8-8,9-dihydrolase (diphosphate-forming) | 3 H2O + GTP ⇌ 2 H(+) + diphosphate(3-) + formate + 2,5-diamino-4-hydroxy-6-(5-phosphonatoribosylamino)pyrimidine(3-) | intracellular | 3.5.4.25 | Caci_1820 or Caci_3108 or Caci_3851 or MetaCyc_GI6Z_1840_MONOMER or MetaCyc_GI6Z_3137_MONOMER or MetaCyc_GI6Z_3881_MONOMER | -
MNXR1583_i: 2,5-Diamino-6-hydroxy-4-(5-phosphoribosylamino)-pyrimidine 2-aminohydrolase | H(+) + H2O + 2,5-diamino-4-hydroxy-6-(5-phosphonatoribosylamino)pyrimidine(3-) ⇌ NH4(+) + 5-amino-6-(5-phospho-D-ribosylamino)uracil | intracellular | 3.5.4.26 | Caci_2411 | -
MNXR745_i: 5-amino-6-(5-phosphoribitylamino)uracil:NADP+ 1'-oxidoreductase | H(+) + 5-amino-6-(5-phospho-D-ribosylamino)uracil + NADPH ⇌ 5-amino-6-(5-phospho-D-ribitylamino)uracil + NADP(+) | intracellular | 1.1.1.193 | Caci_0878 or Caci_2411 | -
MNXR4352_i: R07280 | 5-amino-6-(D-ribitylamino)uracil + phosphate ⇌ 5-amino-6-(5-phospho-D-ribitylamino)uracil + H2O | intracellular | 3.1.3.- | - | -
MNXR55424_i: FMNH2:NADP+ oxidoreductase | 2 H(+) + flavin mononucleotide + NADPH ⇌ FMNH2 + NADP(+) | intracellular | 1.5.1.-, 1.5.1.29, 1.5.1.38, 1.5.1.39 | Caci_0568 or Caci_3775 or Caci_4303 or MetaCyc_GI6Z_573_MONOMER or MetaCyc_GI6Z_979_MONOMER or MetaCyc_GI6Z_1322_MONOMER or MetaCyc_GI6Z_2212_MONOMER or MetaCyc_GI6Z_2719_MONOMER or MetaCyc_GI6Z_3706_MONOMER or MetaCyc_GI6Z_3805_MONOMER or MetaCyc_GI6Z_4333_MONOMER or MetaCyc_GI6Z_5972_MONOMER | -
MNXR55427_i: FMNH2:NAD+ oxidoreductase | 2 H(+) + NADH(2-) + flavin mononucleotide ⇌ FMNH2 + NAD(+) | intracellular | 1.5.1.-, 1.5.1.29, 1.5.1.39, 1.5.1.41, 1.5.1.42 | Caci_6495 or Caci_0568 or Caci_3775 or Caci_4303 or MetaCyc_GI6Z_5282_MONOMER | -
MNXR55201_i: D-ribulose 5-phosphate formate-lyase (L-3,4-dihydroxybutan-2-one 4-phosphate-forming) | H(+) + 1-deoxy-L-glycero-tetrulose 4-phosphate + formate ⇌ D-ribulose 5-phosphate(2-) | intracellular | 4.1.99.12 | Caci_3108 or MetaCyc_GI6Z_3137_MONOMER | -
MNXR54973_i: riboflavin-5-phosphate phosphohydrolase (acid optimum) | H2O + flavin mononucleotide ⇌ riboflavin + phosphate | intracellular | 3.1.3.-, 3.1.3.2 | Caci_6259 | -
MNXR55877_i: ATP:riboflavin 5'-phosphotransferase | H(+) + flavin mononucleotide + ADP ⇌ riboflavin + ATP | intracellular | 2.7.1.26 | Caci_7738 or MetaCyc_GI6Z_7789_MONOMER | -
MNXR4584_i: 6,7-Dimethyl-8-(1-D-ribityl)lumazine:6,7-dimethyl-8-(1-D-ribityl)lumazine 2,3-butanediyltransferase | H(+) + riboflavin + 5-amino-6-(D-ribitylamino)uracil ⇌ H(+) + 2 6,7-dimethyl-8-(1-D-ribityl)lumazine | intracellular | 2.5.1.9 | Caci_3107 or MetaCyc_GI6Z_3136_MONOMER or MetaCyc_GI6Z_3138_MONOMER | -
MNXR55878_i: 5-amino-6-(D-ribitylamino)uracil butanedionetransferase | H(+) + 6,7-dimethyl-8-(1-D-ribityl)lumazine + 2 H2O + phosphate ⇌ H(+) + 1-deoxy-L-glycero-tetrulose 4-phosphate + 5-amino-6-(D-ribitylamino)uracil | intracellular | 2.5.1.78, 2.5.1.9 | Caci_3109 or MetaCyc_GI6Z_3138_MONOMER | -
MNXR57281_i: CTP:riboflavin 5'-phosphotransferase | H(+) + CDP + flavin mononucleotide ⇌ riboflavin + CTP(3-) | intracellular | 2.7.1.161 | Caci_7738 | -